A KEGG organism pathway
Organism: Halomonas sp. GFAJ-1 (Prokaryotes > Bacteria > other Gammaproteobacteria > Halomonas)
Projected from a reference pathway through KEGG orthologs, so not all of it need apply to this organism.

[Reactions]
  D-Glucose 1-phosphate => UDP-glucose. UTP + D-Glucose 1-phosphate <=> Diphosphate + UDP-glucose (R00289, EC 2.7.7.9). Catalysed by UTP--glucose-1-phosphate uridylyltransferase: BB497_09665.
  D-Glucose 1-phosphate <=> D-Glucose 6-phosphate (R08639, EC 5.4.2.2). Catalysed by phosphoglucomutase: BB497_09650; phosphomannomutase / phosphoglucomutase: BB497_01225.
  D-Glucose => D-Glucose 6-phosphate. ATP + D-Glucose <=> ADP + D-Glucose 6-phosphate (R00299, EC 2.7.1.2). Catalysed by glucokinase: BB497_14245.
  D-Glucose 6-phosphate <=> D-Fructose 6-phosphate (R00771, EC 5.3.1.9). Catalysed by glucose-6-phosphate isomerase: BB497_10205, BB497_14375.
  Maltose => D-Glucose. Maltose + H2O <=> 2 D-Glucose (R00028, EC 3.2.1.20). Catalysed by alpha-glucosidase: BB497_14295, BB497_14325.
  Sucrose => D-Glucose + D-Fructose. Sucrose + H2O <=> D-Fructose + D-Glucose (R00801, EC 3.2.1.20). Catalysed by alpha-glucosidase: BB497_14295, BB497_14325.
  D-Fructose => D-Fructose 6-phosphate. ATP + D-Fructose <=> ADP + D-Fructose 6-phosphate (R00760, EC 2.7.1.4). Catalysed by fructokinase: BB497_14255.

Name of this pathway: Starch and sucrose metabolism - Halomonas sp. GFAJ-1
KEGG pathway hag00500
Class: Metabolism > Carbohydrate metabolism
